One subsystem of SRR9222312.asm1 (Gibbons-Lab/2021_microbiome_course_data), a genome-scale metabolic model of an organism or community that the file does not name: 63 reactions and 1 gene.
The model file names no subsystems; reactions are grouped by the subsystem or pathway that their identifiers have in BiGG, VMH, KEGG or MetaCyc, so a group may be only a fragment of its pathway.

1. 23cAMP transport via diffusion (extracellular to periplasm)
   2',3'-Cyclic AMP [extracellular space] <=> 2',3'-Cyclic AMP [periplasm]

2. 23cCMP transport via diffusion (extracellular to periplasm)
   2',3'-Cyclic CMP [extracellular space] <=> 2',3'-Cyclic CMP [periplasm]

3. 23cGMP transport via diffusion (extracellular to periplasm)
   2',3'-Cyclic GMP [extracellular space] <=> 2',3'-Cyclic GMP [periplasm]

4. 23cUMP transport via diffusion (extracellular to periplasm)
   2',3'-Cyclic UMP [extracellular space] <=> 2',3'-Cyclic UMP [periplasm]

5. Meso-2,6-Diaminoheptanedioate transport via diffusion (extracellular to periplasm)
   Meso-2,6-Diaminoheptanedioate [extracellular space] <=> Meso-2,6-Diaminoheptanedioate [periplasm]

6. N-Acetyl-D-glucosamine transport via diffusion (extracellular to periplasm)
   N-Acetyl-D-glucosamine [extracellular space] <=> N-Acetyl-D-glucosamine [periplasm]

7. N-acetyl-D-mannosamine transport via diffusion (extracellular to periplasm)
   N-Acetyl-D-mannosamine [extracellular space] <=> N-Acetyl-D-mannosamine [periplasm]

8. Adenine transport via diffusion (extracellular to periplasm)
   Adenine [extracellular space] <=> Adenine [periplasm]

9. L-alanine transport via diffusion (extracellular to periplasm)
   L-Alanine [extracellular space] <=> L-Alanine [periplasm]

10. GlcNAc-anhMurNAc transport via diffusion (extracellular to periplasm)
   N-Acetyl-D-glucosamine(anhydrous)N-Acetylmuramic acid [extracellular space] <=> N-Acetyl-D-glucosamine(anhydrous)N-Acetylmuramic acid [periplasm]

11. Arbutin transport via diffusion (extracellular to periplasm)
   Arbutin [extracellular space] => Arbutin [periplasm]

12. L-arabinose transport via diffusion (extracellular to periplasm)
   L-Arabinose [extracellular space] <=> L-Arabinose [periplasm]

13. L-arginine transport via diffusion (extracellular to periplasm)
   L-Arginine [extracellular space] <=> L-Arginine [periplasm]

14. Beta-alanine transport via diffusion (extracellular to periplasm)
   Beta-Alanine [extracellular space] <=> Beta-Alanine [periplasm]

15. Butyrate transport via diffusion (extracellular to periplasm)
   Butyrate (n-C4:0) [extracellular space] <=> Butyrate (n-C4:0) [periplasm]

16. Calcium (Ca+2) transport via diffusion (extracellular to periplasm), EC 3.6.3.8
   Calcium [extracellular space] <=> Calcium [periplasm]

17. Cadmium (Cd+2) transport via diffusion (extracellular to periplasm)
   Cadmium [extracellular space] <=> Cadmium [periplasm]

18. Chitobiose transport via diffusion (extracellular to periplasm)
   N,N'-diacetylchitobiose [extracellular space] <=> N,N'-diacetylchitobiose [periplasm]

19. Chloride (Cl-1) transport via diffusion (extracellular to periplasm)
   Chloride [extracellular space] <=> Chloride [periplasm]

20. CO2 transport via diffusion (extracellular to periplasm)
   CO2 [extracellular space] <=> CO2 [periplasm]
   Genes: none (spontaneous)

21. Cobalt (Co+2) transport via diffusion (extracellular to periplasm)
   Co2+ [extracellular space] <=> Co2+ [periplasm]

22. Cytidine transport via diffusion (extracellular to periplasm)
   Cytidine [extracellular space] <=> Cytidine [periplasm]

23. D-serine transport via diffusion (extracellular to periplasm)
   D-Serine [extracellular space] <=> D-Serine [periplasm]

24. Formamide transport via diffusion extracellular to periplasm
   Formamide [extracellular space] <=> Formamide [periplasm]

25. D-glucosamine transport via diffusion (extracellular to periplasm)
   D-Glucosamine [extracellular space] <=> D-Glucosamine [periplasm]

26. L-glutamine transport via diffusion (extracellular to periplasm)
   L-Glutamine [extracellular space] <=> L-Glutamine [periplasm]

27. Glycine betaine transport via diffusion (extracellular to periplasm)
   Glycine betaine [extracellular space] <=> Glycine betaine [periplasm]

28. Guanosine transport via diffusion (extracellular to periplasm)
   Guanosine [extracellular space] <=> Guanosine [periplasm]

29. H2O transport via diffusion (extracellular to periplasm)
   H2O [extracellular space] <=> H2O [periplasm]
   Genes: none (spontaneous)

30. L-histidine transport via diffusion (extracellular to periplasm)
   L-Histidine [extracellular space] <=> L-Histidine [periplasm]

31. L-homoserine transport via diffusion (extracellular to periplasm)
   L-Homoserine [extracellular space] <=> L-Homoserine [periplasm]

32. L-isoleucine transport via diffusion (extracellular to periplasm)
   L-Isoleucine [extracellular space] <=> L-Isoleucine [periplasm]

33. D-Malate transport via diffusion (extracellular to periplasm)
   D-Malate [extracellular space] <=> D-Malate [periplasm]

34. Malate transport via diffusion (extracellular to periplasm)
   L-Malate [extracellular space] <=> L-Malate [periplasm]

35. D-mannose transport via diffusion (extracellular to periplasm)
   D-Mannose [extracellular space] <=> D-Mannose [periplasm]

36. Methanol transport via diffusion (extracellular to periplasm)
   Methanol [extracellular space] <=> Methanol [periplasm]
   Genes: none (spontaneous)

37. Magnesium (Mg+2) transport via diffusion (extracellular to periplasm)
   Magnesium [extracellular space] <=> Magnesium [periplasm]

38. S-methyl-L-methionine transport via diffusion (extracellular to periplasm)
   S-Methyl-L-methionine [extracellular space] <=> S-Methyl-L-methionine [periplasm]

39. Manganese (Mn+2) transport via diffusion (extracellular to periplasm)
   Manganese [extracellular space] <=> Manganese [periplasm]

40. Ammonia transport via diffusion (extracellular to periplasm)
   Ammonium [extracellular space] <=> Ammonium [periplasm]
   Genes: none (spontaneous)

41. Oxygen transport via diffusion (extracellular to periplasm)
   O2 [extracellular space] <=> O2 [periplasm]
   Genes: none (spontaneous)

42. Ornithine transport via diffusion (extracellular to periplasm)
   Ornithine [extracellular space] <=> Ornithine [periplasm]

43. Phenethylacetaldehyde transport via diffusion (extracellular to periplasm)
   Phenylacetaldehyde [extracellular space] <=> Phenylacetaldehyde [periplasm]

44. Phenethylamine transport via diffusion (extracellular to periplasm)
   Phenethylamine [extracellular space] <=> Phenethylamine [periplasm]

45. L-phenylalanine transport via diffusion (extracellular to periplasm)
   L-Phenylalanine [extracellular space] <=> L-Phenylalanine [periplasm]

46. Putrescine transport via diffusion (extracellular to periplasm)
   Putrescine [extracellular space] <=> Putrescine [periplasm]

47. Raffinose transport transport via diffusion extracellular to periplasm
   Raffinose [extracellular space] <=> Raffinose [periplasm]

48. Ribose transport via diffusion (extracellular to periplasm)
   D-Ribose [extracellular space] <=> D-Ribose [periplasm]

49. L-serine transport via diffusion (extracellular to periplasm)
   L-Serine [extracellular space] <=> L-Serine [periplasm]

50. Sulfite transport via diffusion (extracellular to periplasm)
   Sulfite [extracellular space] <=> Sulfite [periplasm]

51. Sulfate transport via diffusion (extracellular to periplasm)
   Sulfate [extracellular space] <=> Sulfate [periplasm]
   Genes: k141_27_169

52. Succinate transport via diffusion (extracellular to periplasm)
   Succinate [extracellular space] <=> Succinate [periplasm]

53. Sucrose transport transport via diffusion (extracellular to periplasm)
   Sucrose [extracellular space] <=> Sucrose [periplasm]

54. D Tagatose transport via diffusion extracellular to periplasm
   D-Tagatose [extracellular space] <=> D-Tagatose [periplasm]

55. Tetrathionate transport via diffusion extracellular to periplasm
   Tetrathionate [extracellular space] <=> Tetrathionate [periplasm]

56. L-threonine transport via diffusion (extracellular to periplasm)
   L-Threonine [extracellular space] <=> L-Threonine [periplasm]

57. L-tryptophan transport via diffusion (extracellular to periplasm)
   L-Tryptophan [extracellular space] <=> L-Tryptophan [periplasm]

58. L-tyrosine transport via diffusion (extracellular to periplasm)
   L-Tyrosine [extracellular space] <=> L-Tyrosine [periplasm]

59. UDPgalactose transport via diffusion (extracellular to periplasm)
   UDPgalactose [extracellular space] <=> UDPgalactose [periplasm]

60. Uric acid transport
   Urate [extracellular space] <=> Urate [periplasm]

61. Uracil transport via diffusion (extracellular to periplasm)
   Uracil [extracellular space] <=> Uracil [periplasm]

62. Urea transport via diffusion (extracellular to periplasm)
   Urea [extracellular space] <=> Urea [periplasm]

63. L-valine transport via diffusion (extracellular to periplasm)
   L-Valine [extracellular space] <=> L-Valine [periplasm]

Subsystem: Transport, Outer Membrane Porin